One subsystem of Skeletal Muscle ['T3(81438)'] (ACabbia/tissueModels-distance), a genome-scale metabolic model of an organism or community that the file does not name: 9 reactions and 18 genes.
The model file names no subsystems; reactions are grouped by the subsystem or pathway that their identifiers have in BiGG, VMH, KEGG or MetaCyc, so a group may be only a fragment of its pathway.

- 2-oxoglutarate(2-) + beta-alanine ⇌ L-glutamate(1-) + 3-oxopropanoate in the mitochondrion. 3-Aminopropanoate:2-oxoglutarate aminotransferase (m) (EC 2.6.1.19, 2.6.1.55), encoded by HGNC:23.
- water + acryloyl-CoA(4-) → 3-hydroxypropanoyl-CoA(4-) in the mitochondrion. Propenoyl-CoA hydrolase (m) (EC 4.2.1.116, 4.2.1.17), encoded by HGNC:3151 or HGNC:3247 or (HGNC:4801 and HGNC:4803) or HGNC:890.
- 3-hydroxypropanoyl-CoA(4-) + water → 3-hydroxypropionate + coenzyme A(4-) + proton in the mitochondrion. 3-hydroxyisobutyryl-CoA hydrolase beta-Alanine metabolism / Propanoate metabolism EC:3.1.2.4, encoded by HGNC:4908.
- water + dioxygen + spermidine(3+) → trimethylenediaminium + 4-ammoniobutanal + hydrogen peroxide in the cytoplasm. Spermidine:(acceptor) oxidoreductase, no gene assigned.
- trimethylenediaminium + water + dioxygen → 3-aminopropanal + hydrogen peroxide + ammonium in the cytoplasm. 1,3-Diaminopropane:oxygen oxidoreductase (deaminating), encoded by HGNC:549 or HGNC:550 or HGNC:80.
- 3-aminopropanal + water + NAD(1-) → beta-alanine + 2 proton + NADH(2-) in the cytoplasm. beta-Aminopropion aldehyde:NAD+ oxidoreductase, encoded by HGNC:15472 or HGNC:402 or HGNC:403 or HGNC:412 or HGNC:877.
- beta-alanine + ATP(4-) + L-histidine → AMP(2-) + carnosine + proton + diphosphate(3-) in the cytoplasm. L-Histidine:beta-alanine ligase (AMP-forming) Alanine and aspartate metabolism / Histidine metabolism / beta-Alanine metabolism EC:6.3.2.11, encoded by HGNC:29268.
- carnosine + water → beta-alanine + L-histidine in the cytoplasm. Nalpha-(beta-alanyl)-L-histidine hydrolase IR, encoded by HGNC:20675 or HGNC:24437.
- Homocarnosine + water → gamma-aminobutyric acid + L-histidine in the cytoplasm. alpha-Aminobutyryl histidine hydrolase Urea cycle and metabolism of amino groups EC:3.4.13.3 (EC 3.4.13.18, 3.4.13.20), no gene assigned.

Subsystem: beta-Alanine metabolism